Tetrahydrobiopterin metabolism in Campylobacter fetus subsp fetus 82 40
Subsystem of AGORA2 Campylobacter fetus subsp fetus 82 40, a genome-scale metabolic model of Campylobacter fetus subsp fetus 82 40, version 2.01. It holds 3 reactions and 3 genes.

1. 6, 7-Dihydropteridine Reductase, EC 1.5.1.34
   6,7-dihydrobiopterin + H+ + NADH → NAD+ + 5,6,7,8-tetrahydrobiopterin  (cytosol)
   Genes: g.1066.peg.889 or g.1066.peg.1696

2. GTP Cyclohydrolase I, EC 3.5.4.16
   GTP + H2O → 7,8-dihydroneopterin 3-triphosphate(4-) + Formate + H+  (cytosol)
   Genes: 360106.6.1648_1.peg

3. NADPH:6, 7-Dihydropteridine Oxidoreductase Ec:1.5.1.34
   6,7-dihydrobiopterin + H+ + NADPH → NADP+ + 5,6,7,8-tetrahydrobiopterin  (cytosol)
   Genes: g.1066.peg.889 or g.1066.peg.1696